A KEGG organism pathway
Organism: Enterobacteriaceae endosymbiont of Macroplea mutica (Prokaryotes > Bacteria > Enterobacteria > unclassified Enterobacteriaceae)
Derived from the reference map by orthology, which does not show that the pathway is active here.
Only part of this genome's gene assignments is listed here.

Reaction sequence 1 (genes listed for only part of it):
Step 1: Tetrahydrofolate <=> 5,10-Methylenetetrahydrofolate. 5,10-Methylenetetrahydrofolate + Glycine + H2O <=> Tetrahydrofolate + L-Serine (R00945, EC 2.1.2.1). Catalysed by glycine hydroxymethyltransferase: GJT87_00215.
Step 2: 5,10-Methylenetetrahydrofolate <=> 5,10-Methenyltetrahydrofolate. 5,10-Methylenetetrahydrofolate + NADP+ <=> 5,10-Methenyltetrahydrofolate + NADPH (R01220, EC 1.5.1.5). Catalysed by methylenetetrahydrofolate dehydrogenase (NADP+) / methenyltetrahydrofolate cyclohydrolase: folD (GJT87_00075).
Step 3: 5,10-Methenyltetrahydrofolate <=> 10-Formyltetrahydrofolate. 5,10-Methenyltetrahydrofolate + H2O <=> 10-Formyltetrahydrofolate + H+ (R01655, EC 3.5.4.9). Catalysed by methylenetetrahydrofolate dehydrogenase (NADP+) / methenyltetrahydrofolate cyclohydrolase: folD.
Step 4: 10-Formyltetrahydrofolate <=> Tetrahydrofolate. Reaction R00943.

Further reactions:
- L-Methionine => S-Adenosyl-L-methionine. Orthophosphate + Diphosphate + S-Adenosyl-L-methionine <=> ATP + L-Methionine + H2O (R00177, EC 2.5.1.6). Catalysed by S-adenosylmethionine synthetase: metK (GJT87_00685).
- 10-Formyltetrahydrofolate <=> Tetrahydrofolate. 10-Formyltetrahydrofolate + 1-(5'-Phosphoribosyl)-5-amino-4-imidazolecarboxamide <=> Tetrahydrofolate + 1-(5'-Phosphoribosyl)-5-formamido-4-imidazolecarboxamide (R04560, EC 2.1.2.3). Catalysed by phosphoribosylaminoimidazolecarboxamide formyltransferase / IMP cyclohydrolase: GJT87_00960.

Other genes on the map:
- lpdA (GJT87_01065): dihydrolipoyl dehydrogenase [K00382; EC 1.8.1.4]

This pathway is One carbon pool by folate - Enterobacteriaceae endosymbiont of Macroplea mutica.
KEGG pathway eem00670
Class: Metabolism > Metabolism of cofactors and vitamins
